Streptomycin biosynthesis in Staphylococcus aureus subsp. aureus str. Newman
Subsystem of 426430.24 (emmamglass/PATHGENN), a genome-scale metabolic model of Staphylococcus aureus subsp. aureus str. Newman. It holds 4 reactions and 11 genes.
The model file names no subsystems; reactions are grouped by the subsystem or pathway that their identifiers have in BiGG, VMH, KEGG or MetaCyc, so a group may be only a fragment of its pathway.
Identifiers like sam:MW1499 are KEGG genes, often of other species, which seem to stand in for this genome's matching genes.

1. Hexokinase, EC 2.7.1.1, 2.7.1.2
   D-Glucose + ATP <=> D-glucose-6-phosphate + ADP + H+  (cytosol)
   Genes: sam:MW1499 or bkw:BkAM31D_08240 or mtim:DIR46_18455 or mnr:ACZ75_24340 or hee:hmeg3_19115 or para:BTO02_05230

2. Myo-Inositol-1(Or 4)-Monophosphatase, EC 3.1.3.25
   Inositol 3-phosphate + H2O => Phosphate + L-Inositol  (cytosol)
   Genes: sav:SAV2311 or sac:SACOL1116

3. myo-Inositol:NAD+ 2-oxidoreductase, EC 1.1.1.18
   L-Inositol + NAD <=> 2-Inosose + NADH + H+  (cytosol)
   Genes: pswu:SY83_02090 or muh:HYN43_022425

4. Dttp:Alpha-D-Glucose-1-Phosphate Thymidylyltransferase, EC 2.7.7.24
   Glucose-1-phosphate + TTP <=> PPi + dTDPglucose  (cytosol)
   Genes: halj:G9465_08355